AGORA2 Blautia torques ERR1022304: CoA synthesis
Organism: Blautia torques ERR1022304
10 reactions and 8 genes.

- apoprotein + CoA -> acyl carrier protein + H+ + adenosine 3,5-bismonophosphate(4-) in the cytosol. acyl-carrier protein synthase (EC 2.7.8.7), no gene assigned. MetaNetX MNXR81542.
- 3-methyl-2-oxobutanoate + H2O + 5,10-Methylenetetrahydrofolate -> 2-Dehydropantoate + 5,6,7,8-Tetrahydrofolate in the cytosol. 3-methyl-2-oxobutanoate hydroxymethyltransferase (EC 2.1.2.11), encoded by ERR1022304.contigs.RAST.CDS.1480. MetaNetX MNXR3626.
- 2-Dehydropantoate + H+ + NADPH <-> NADP+ + (R)-Pantoate in the cytosol. 2 dehydropantoate 2 reductase (EC 1.1.1.169), encoded by ERR1022304.contigs.RAST.CDS.2842. MetaNetX MNXR1788.
- beta-alanine + ATP + (R)-Pantoate -> AMP + H+ + (R)-Pantothenate + Diphosphate in the cytosol. pantothenate synthase (EC 6.3.2.1), encoded by ERR1022304.contigs.RAST.CDS.1481. MetaNetX MNXR4088.
- ATP + (R)-Pantothenate -> D-4-Phosphopantothenate + ADP + H+ in the cytosol. Pantothenate Kinase (EC 2.7.1.33), encoded by ERR1022304.contigs.RAST.CDS.674 or ERR1022304.contigs.RAST.CDS.869. Rhea 16376; KEGG R03018; MetaNetX MNXR103050.
- D-4-Phosphopantothenate + ATP + L-cysteine -> N-((R)-4-Phosphopantothenoyl)-L-cysteine + AMP + H+ + Diphosphate in the cytosol. Phosphopantothenate-Cysteine Ligase (EC 6.3.2.-, 6.3.2.5), encoded by ERR1022304.contigs.RAST.CDS.677. Rhea 25159; KEGG R04230; MetaNetX MNXR103120.
- N-((R)-4-Phosphopantothenoyl)-L-cysteine + H+ -> CO2 + Pantetheine 4-phosphate in the cytosol. Phosphopantothenoylcysteine Decarboxylase (EC 4.1.1.36), encoded by ERR1022304.contigs.RAST.CDS.677 and ERR1022304.contigs.RAST.CDS.677. Rhea 16796; KEGG R03269; MetaNetX MNXR103098.
- ATP + H+ + Pantetheine 4-phosphate -> Dephospho-CoA + Diphosphate in the cytosol. Phosphopantetheine Adenylyltransferase (Ec 2.7.7.3), encoded by ERR1022304.contigs.RAST.CDS.932. MetaNetX MNXR4514.
- ATP + Dephospho-CoA -> ADP + CoA + H+ in the cytosol. Dephospho Coenzyme A Kinase (EC 2.7.1.24), encoded by ERR1022304.contigs.RAST.CDS.830. Rhea 18248; KEGG R00130; MetaNetX MNXR97762.
- D-4-Phosphopantothenate + CTP + L-cysteine -> N-((R)-4-Phosphopantothenoyl)-L-cysteine + CMP + H+ + Diphosphate in the cytosol. (R)-4-Phosphopantothenate:L-Cysteine Ligase Ec:6.3.2.5, encoded by ERR1022304.contigs.RAST.CDS.677. MetaNetX MNXR4400.

Genes: ERR1022304.contigs.RAST.CDS.830, ERR1022304.contigs.RAST.CDS.2842, ERR1022304.contigs.RAST.CDS.1480, ERR1022304.contigs.RAST.CDS.1481, ERR1022304.contigs.RAST.CDS.674, ERR1022304.contigs.RAST.CDS.869, ERR1022304.contigs.RAST.CDS.677, ERR1022304.contigs.RAST.CDS.932